Transport, solvent extrusion in an organism or community that the file does not name
Subsystem of NL_bin_10_pep (JianfengLiu1/Biohydrogen_GEMs_iMeta), a genome-scale metabolic model of an organism or community that the file does not name. It holds 4 reactions and 2 genes.
The model file names no subsystems; reactions are grouped by the subsystem or pathway that their identifiers have in BiGG, VMH, KEGG or MetaCyc, so a group may be only a fragment of its pathway.

reaction | equation | compartment | EC | gene rule | PMID
CMt2ex: Chloramphenicol extrusion | Chloramphenicol [cytosol] + H+ [periplasm] => Chloramphenicol [extracellular space] + H+ [cytosol] | several | - | NL_bin_10_GM000795 or NL_bin_10_GM001754 | -
FALDep: Formaldehyde extrusion pump | Formaldehyde [cytosol] + H+ [periplasm] => Formaldehyde [extracellular space] + H+ [cytosol] | several | - | NL_bin_10_GM001754 | -
INDOLEt5: Indole transport out via proton antiport  cytosolexternal | H+ [periplasm] + Indole [cytosol] => H+ [cytosol] + Indole [extracellular space] | several | - | NL_bin_10_GM000795 or NL_bin_10_GM001754 | -
TOLt6: Toluene transport out via proton antiport  periplasmexternal | H+ [periplasm] + Toluene [periplasm] => H+ [cytosol] + Toluene [extracellular space] | several | - | NL_bin_10_GM000795 or NL_bin_10_GM001754 | -

Genes: NL_bin_10_GM000795, NL_bin_10_GM001754